Monoterpenoid biosynthesis in Kingella kingae KK12
Subsystem of 1305786.3 (emmamglass/ProbioticsAndWomensHealth), a genome-scale metabolic model of Kingella kingae KK12. It holds 4 reactions and 1 gene.
The model file names no subsystems; reactions are grouped by the subsystem or pathway that their identifiers have in BiGG, VMH, KEGG or MetaCyc, so a group may be only a fragment of its pathway.

- NADPH + O2 + H+ + Limonene => (-)-trans-Carveol + H2O + NADP in the cytosol. (-)-Limonene,NADPH:oxygen oxidoreductase (6-hydroxylating) (EC 1.14.13.48), encoded by ag:AAC25032.
- NADP + (-)-trans-Carveol <=> Carvol + NADPH + H+ in the cytosol. Carveol Dehydrogenase (EC 1.1.1.243), encoded by ag:AAC25032.
- NADPH + O2 + H+ + Limonene => Perillyl alcohol + H2O + NADP in the cytosol. (-)-Limonene,NADPH:oxygen oxidoreductase (7-hydroxylating) (EC 1.14.13.49), encoded by ag:AAC25032.
- H2O + Geranyldiphosphate <=> Fenchyl alcohol + PPi + H+ in the cytosol. Geranyl-Diphosphate Diphosphate-Lyase [Cyclizing, (-)-Endo-Fenchol-Forming] (EC 4.2.3.10), no gene assigned.